AGORA2 Enterobacter cloacae subsp cloacae 08XA1: N-glycan degradation
Organism: Enterobacter cloacae subsp cloacae 08XA1
9 reactions and 12 genes.

reaction | equation | compartment | EC | gene rule | PMID
AFFH: alpha-L-fucoside fucohydrolase | alpha-L-Fucoside + H2O <-> L-fucose + alcohol | cytosol | - | WP_017383772.1 | -
ANANBGANANT: CMP-N-acetylneuraminate:alpha-N-acetylneuraminyl-2,3-beta-D-galactoside alpha-2,8-N-acetylneuraminyltransferase | CMP-N-acetyl-beta-neuraminate(2-) + alpha-N-acetylneuraminosyl-(2->3)-beta-D-galactosyl-(1->4)-beta-D-glucosylceramide(1-) <-> CMP + GD3 + H+ | cytosol | - | A965_RS0107590 or WP_017383172.1 | -
ANANGAANT: CMP-N-acetylneuraminate:alpha-N-acetylneuraminyl-2,3-beta-D-galactoside alpha-2,8-N-acetylneuraminyltransferase | alpha-N-Acetylneuraminyl-2,3-beta-D-galactosyl-R + CMP-N-acetyl-beta-neuraminate(2-) <-> alpha-N-Acetylneuraminyl-2,8-alpha-N-acetylneuraminyl-2,3-beta-D- galactosyl-R + CMP + H+ | cytosol | - | A965_RS0107590 or WP_017383172.1 | -
ANH: Acylneuraminyl hydrolase | N-acetylneuraminate + GT1b <-> GQ1 + H2O | cytosol | - | WP_017384641.1 or A965_RS0105280 or A965_RS0111910 or WP_017383376.1 | -
ANMNLH: Acylneuraminyl hydrolase | N-acetylneuraminate + D-galactosyl-N-acylsphingosine + H+ <-> N-Acetylneuraminyl-Galactosylceramide + H2O | cytosol | - | A965_RS0105280 or WP_017384641.1 or A965_RS0111910 or WP_017383376.1 | -
BGALPPH: beta-L-galactose-1-phosphate phosphohydrolase | D-galactopyranose 1-phosphate + H2O <-> L-Galactose + phosphate | cytosol | - | WP_017384420.1 | -
DCLMPDOH: Dolichyl-beta-D-mannosyl-phosphate dolichylphosphohydrolase | Dolichyl phosphate D-mannose, human liver homolog + 10 H2O <-> dolichyl phosphate(2-) + 10 H+ + 10 D-Mannose | cytosol | - | WP_017384185.1 | -
GAGDGGCGH: D-Galactosyl-N-acetyl-D-galactosaminyl-(N-acetylneuraminyl)-D- galactosyl-D-glucosylceramide galactohydrolase | ganglioside GM1 + H2O <-> N-Acetyl-D-galactosaminyl-1,4-beta-N-acetylneuraminyl-2,3-alpha-D- galactosyl-1,4-beta-D-glucosylceramide + D-Galactose | cytosol | - | A965_RS0107855 | -
GALGGT: UDP-alpha-D-galactose:D-galactosyl-(1->4)-beta-D-glucosyl-R 3-beta-galactosyltransferase | D-Galactosyl-1,4-beta-D-glucosyl-R + UDP-D-galactose(2-) <-> D-Galactosyl-1,3-beta-D-galactosyl-1,4-beta-D-glucosyl-R + H+ + UDP | cytosol | - | WP_003856161.1 or A965_RS0112765 | -